# L-Cysteine Degradation (SMP0498667)

Organism: Bacteroides sp. 2_1_33B
Category: Metabolite Pathway / Metabolic
Propagated by homology from SMP0002122

## Summary
The degradation of cysteine starts with L-cysteine reacting with l-cysteine desulfhydrase resulting in the release of a hydrogen sulfide, a hydrogen ion and a a 2-aminoprop-2-enoate. The latter compound in turn reacts spontaneously to form a 2-iminopropanoate. This compound in turn reacts spontaneously with water and a hydrogen ion resulting in the release of ammonium and pyruvate.